Pathway: Pentose and glucuronate interconversions - Rhodococcus sp. DN22
KEGG pathway rhoo00040
Organism: Rhodococcus sp. DN22 (Prokaryotes > Bacteria > Actinomycetota > Rhodococcus)
Projected from a reference pathway through KEGG orthologs, so not all of it need apply to this organism.
Only part of this genome's gene assignments is listed here.
Class: Metabolism > Carbohydrate metabolism

[Reactions]
  D-Xylulose <=> D-Xylulose 5-phosphate. ATP + D-Xylulose <=> ADP + D-Xylulose 5-phosphate (R01639, EC 2.7.1.17). Catalysed by xylulokinase: xylB (RA302_21815).
  2,5-Dioxopentanoate => 2-Oxoglutarate. 2,5-Dioxopentanoate + NAD+ + H2O <=> 2-Oxoglutarate + NADH + H+ (R11768, EC 1.2.1.-). Catalysed by alpha-ketoglutaric semialdehyde dehydrogenase: RA302_27085.
  D-Ribulose 5-phosphate <=> D-Xylulose 5-phosphate (R01529, EC 5.1.3.1). Catalysed by ribulose-phosphate 3-epimerase: rpe (RA302_14280).
